AGORA2 Escherichia coli P0298942 4: Tyrosine metabolism
Organism: Escherichia coli P0298942 4
16 reactions and 16 genes.

1. 3-Hydroxyphenylacetate,NADH:oxygen oxidoreductase (3-hydroxylating) (3HPHACOX), EC 1.14.13.3
   3-Hydroxyphenylacetate + H+ + NADH + O2 -> (3,4-dihydroxyphenyl)acetate + H2O + NAD+  (cytosol)
   Genes: ECP02989424_RS26210
   MetaNetX MNXR15304

2. 3,4-dihydroxyphenylacetate 2,3-dioxygenase (DHPDO), EC 1.13.11.15
   (3,4-dihydroxyphenyl)acetate + O2 -> 5-Carboxymethyl-2-hydroxymuconate semialdehyde + H+  (cytosol)
   Genes: ECP02989424_RS26240
   MetaNetX MNXR56777

3. 4 carboxy 2 hydroxymuconate 6 semialdehyde dehydrogenase (4C2HM6SADH), EC 1.1.1.312
   5-Carboxymethyl-2-hydroxymuconate semialdehyde + H2O + NAD+ -> 5-Carboxymethyl-2-hydroxymuconate + 2 H+ + NADH  (cytosol)
   Genes: ECP02989424_RS26245
   MetaNetX MNXR56603

4. 5 carboxymethyl 2 hydroxymuconate delta isomerase (5CM2HMUDI), EC 5.3.3.10
   5-Carboxymethyl-2-hydroxymuconate <-> 5-Carboxy-2-oxohept-3-enedioate  (cytosol)
   Genes: ECP02989424_RS26235
   MetaNetX MNXR81415

5. 5 carboxy 2 oxohept 3 enedioate decarboxylation (5C2O3EDDC), EC 4.1.1.68
   5-Carboxy-2-oxohept-3-enedioate + H+ -> 2-Hydroxyhepta-2-4-dienedioate + CO2  (cytosol)
   Genes: ECP02989424_RS26250
   MetaNetX MNXR85217

6. 2-hydroxyhepta-2,4-diene-1,7-dioate isomerase (HHDDI), EC 4.1.1.68
   2-Hydroxyhepta-2-4-dienedioate <-> 2-Oxohept-3-ene-1,7-dioate  (cytosol)
   Genes: ECP02989424_RS26250
   MetaNetX MNXR85184

7. 2-oxo-hept-3-ene-1,7-dioate hydratase (OHEDH), EC 4.2.1.-
   2-Oxohept-3-ene-1,7-dioate + H2O -> 2,4-Dihydroxyhept-2-enedioate  (cytosol)
   Genes: ECP02989424_RS26230
   MetaNetX MNXR83522

8. 2,4-dihydroxyhept-2-ene-1,7-dioic acid aldolase (DHEDAA), EC 4.1.2.52
   2,4-Dihydroxyhept-2-enedioate -> Pyruvate + Succinic semialdehyde  (cytosol)
   Genes: ECP02989424_RS26225
   MetaNetX MNXR59271

9. 4-hydroxyphenylacetate,nadh[c]:oxygen oxidoreductase (3-hydroxylating) (4HP34DHPD), EC 1.14.13.3
   4-hydroxyphenylacetate + H+ + NADH + O2 -> (3,4-dihydroxyphenyl)acetate + H2O + NAD+  (cytosol)
   Genes: ECP02989424_RS26210
   MetaNetX MNXR72011

10. Arogenate dehydrogenase (NAD+) (L_AROND), EC 1.3.1.43
   L-Arogenate + NAD+ <-> CO2 + NADH + L-tyrosine  (cytosol)
   Genes: 1125640.3.3158_10_23.peg
   MetaNetX MNXR7251

11. 2-iminoacetate synthase (2IMZS)
   S-Adenosyl-L-methionine + NADPH + L-tyrosine <-> 5-Deoxyadenosine + H+ + Iminoglycine + L-methionine + NADP+ + p-Cresol  (cytosol)
   Genes: 1125640.3.4679.peg

12. Tyrosine Transaminase (TYRTA), EC 2.6.1.1, 2.6.1.5, 2.6.1.57, 2.6.1.9
   2-Oxoglutarate + L-tyrosine <-> 3-(4-hydroxyphenyl)pyruvate + L-glutamate  (cytosol)
   Genes: 1125640.3.1356_21.peg or 1125640.3.2572_20.peg or 1125640.3.4748_16.peg or 1125640.3.5097_21.peg
   KEGG R00734; MetaNetX MNXR105000

13. 4-Hydroxyphenylpyruvate:Oxygen Oxidoreductase (34HPPOR), EC 1.13.11.27
   3-(4-hydroxyphenyl)pyruvate + O2 -> CO2 + homogentisate  (cytosol)
   Genes: ECP02989424_RS25240
   Rhea 16192; KEGG R02521; MetaNetX MNXR94843

14. prephenate dehydrogenase (PPND), EC 1.3.1.12
   NAD+ + Prephenate -> 3-(4-hydroxyphenyl)pyruvate + CO2 + NADH  (cytosol)
   Genes: 1125640.3.3158_10_23.peg
   MetaNetX MNXR4402

15. PrephenateNADP+ oxidoreductase(decarboxylating) (PPND2), EC 1.3.1.13
   NADP+ + Prephenate -> 3-(4-hydroxyphenyl)pyruvate + CO2 + NADPH  (cytosol)
   Genes: ECP02989424_RS16190
   MetaNetX MNXR4403

16. Tyramine:Oxygen Oxidoreductase (Deaminating) (Flavin-Containing) (Cytosol) (TYROXDAc), EC 1.4.3.21, 1.4.3.4, 1.4.9.2, 1.4.99.4
   H2O + O2 + Tyramine -> (4-hydroxyphenyl)acetaldehyde + Hydrogen peroxide + Ammonium  (cytosol)
   Genes: ECP02989424_RS09670
   KEGG R02382; MetaNetX MNXR104996